One subsystem of GCF_022845735.1 (pascalaldo/bigg_models_data), a genome-scale metabolic model of an organism or community that the file does not name: 11 reactions and 13 genes.
The model file names no subsystems; reactions are grouped by the subsystem or pathway that their identifiers have in BiGG, VMH, KEGG or MetaCyc, so a group may be only a fragment of its pathway.

reaction | equation | compartment | EC | gene rule | PMID
Allantoate amidinohydrolase  reversible | Allantoate + H2O <-> (-)-Ureidoglycolate + Urea | cytosol | 3.5.3.4 | - | -
Phosphoribosylpyrophosphate synthetase | ATP + Alpha-D-Ribose 5-phosphate <-> AMP + H+ + 5-Phospho-alpha-D-ribose 1-diphosphate | cytosol | 2.7.6.1 | CLOINNGCF_022845735_00870 | -
ATP phosphoribosyltransferase | ATP + 5-Phospho-alpha-D-ribose 1-diphosphate -> Diphosphate + 1-(5-Phosphoribosyl)-ATP | cytosol | 2.4.2.17 | CLOINNGCF_022845735_06885 | -
Phosphoribosyl-ATP pyrophosphatase | H2O + 1-(5-Phosphoribosyl)-ATP -> H+ + Diphosphate + 1-(5-Phosphoribosyl)-AMP | cytosol | 3.6.1.31 | CLOINNGCF_022845735_06925 | -
Phosphoribosyl-AMP cyclohydrolase | H2O + 1-(5-Phosphoribosyl)-AMP -> 1-(5-Phosphoribosyl)-5-[(5-phosphoribosylamino)methylideneamino]imidazole-4-carboxamide | cytosol | 3.5.4.19 | CLOINNGCF_022845735_06920 or CLOINNGCF_022845735_06925 | -
1-(5-phosphoribosyl)-5-[(5-phosphoribosylamino)methylideneamino)imidazole-4-carboxamide isomerase | 1-(5-Phosphoribosyl)-5-[(5-phosphoribosylamino)methylideneamino]imidazole-4-carboxamide <-> 5-[(5-phospho-1-deoxyribulos-1-ylamino)methylideneamino]-1-(5-phosphoribosyl)imidazole-4-carboxamide | cytosol | 5.3.1.16 | CLOINNGCF_022845735_06910 | -
Imidazole-glycerol-3-phosphate synthase | L-Glutamine + 5-[(5-phospho-1-deoxyribulos-1-ylamino)methylideneamino]-1-(5-phosphoribosyl)imidazole-4-carboxamide -> 5-Amino-1-(5-Phospho-D-ribosyl)imidazole-4-carboxamide + D-erythro-1-(Imidazol-4-yl)glycerol 3-phosphate + L-Glutamate + H+ | cytosol | 2.4.2.-, 4.1.3.- | CLOINNGCF_022845735_06905 or CLOINNGCF_022845735_06915 or (CLOINNGCF_022845735_06905 and CLOINNGCF_022845735_06915) | -
Imidazoleglycerol-phosphate dehydratase | D-erythro-1-(Imidazol-4-yl)glycerol 3-phosphate -> H2O + 3-(Imidazol-4-yl)-2-oxopropyl phosphate | cytosol | 4.2.1.19 | CLOINNGCF_022845735_06900 | -
Histidinol-phosphate transaminase | L-Glutamate + 3-(Imidazol-4-yl)-2-oxopropyl phosphate -> 2-Oxoglutarate + L-Histidinol phosphate | cytosol | 2.6.1.9 | CLOINNGCF_022845735_06895 | -
Histidinol-phosphatase | H2O + L-Histidinol phosphate -> L-Histidinol + Phosphate | cytosol | 3.1.3.15 | CLOINNGCF_022845735_06900 or CLOINNGCF_022845735_09110 or CLOINNGCF_022845735_15435 or CLOINNGCF_022845735_21255 | -
Histidinol dehydrogenase | H2O + L-Histidinol + 2 NAD+ -> 3 H+ + L-Histidine + 2 NADH | cytosol | 1.1.1.23 | CLOINNGCF_022845735_06890 | -

Genes: CLOINNGCF_022845735_06885, CLOINNGCF_022845735_06890, CLOINNGCF_022845735_06900, CLOINNGCF_022845735_09110, CLOINNGCF_022845735_15435, CLOINNGCF_022845735_21255, CLOINNGCF_022845735_06895, CLOINNGCF_022845735_06905, CLOINNGCF_022845735_06915, CLOINNGCF_022845735_06920, CLOINNGCF_022845735_06925, CLOINNGCF_022845735_06910, CLOINNGCF_022845735_00870

Subsystem: Histidine metabolism